Lysine biosynthesis in an organism or community that the file does not name
Subsystem of Selenomonas_5 (cgj-tang/MAMBO_MCMC_run), a genome-scale metabolic model of an organism or community that the file does not name. It holds 9 reactions and 8 genes.
The model file names no subsystems; reactions are grouped by the subsystem or pathway that their identifiers have in BiGG, VMH, KEGG or MetaCyc, so a group may be only a fragment of its pathway.

reaction | equation | compartment | EC | gene rule | PMID
rxn01972_c0: N6-Acetyl-LL-2,6-diaminoheptanedioate amidohydrolase | H2O + N-acetyl-LL-2,6-diaminopimelate <=> Acetate + LL-2,6-Diaminopimelate | cytosol_0 | 3.5.1.47 | kb|g.2532.peg.1947 | -
rxn01974_c0: LL-2,6-Diaminoheptanedioate 2-epimerase | LL-2,6-Diaminopimelate <=> meso-2,6-Diaminopimelate | cytosol_0 | 5.1.1.7 | kb|g.2532.peg.1725 | -
rxn01991_c0: meso-2,6-diaminoheptanedioate:NADP+ oxidoreductase (deaminating) | H2O + NADP + meso-2,6-Diaminopimelate <=> NADPH + NH3 + H+ + L-2-Amino-6-oxopimelate | cytosol_0 | 1.4.1.16 | kb|g.2532.peg.1541 | -
rxn03012_c0: rxn03012 | L-2-Amino-6-oxopimelate => H2O + H+ + tetrahydrodipicolinate | cytosol_0 | 3.5.99.- | unknown gene | -
rxn07441_c0: LL-2,6-diaminoheptanedioate:2-oxoglutarate aminotransferase | 2-Oxoglutarate + LL-2,6-Diaminopimelate <=> H2O + L-Glutamate + H+ + tetrahydrodipicolinate | cytosol_0 | 2.6.1.83 | kb|g.2532.peg.1246 | -
rxn02929_c0: 2,3,4,5-Tetrahydrodipicolinate:NADP+ oxidoreductase | NADP + tetrahydrodipicolinate <=> NADPH + H+ + Dihydrodipicolinate | cytosol_0 | 1.3.1.26 | kb|g.2532.peg.1522 | -
rxn02011_c0: UDP-N-acetylmuramoyl-L-alanyl-D-glutamate:meso-2,6- | ATP + meso-2,6-Diaminopimelate + UDP-N-acetylmuramoyl-L-alanyl-D-glutamate => ADP + Phosphate + H+ + UDP-N-acetylmuramoyl-L-alanyl-D-gamma-glutamyl-meso-2-6-diaminopimelate | cytosol_0 | 6.3.2.13 | kb|g.2532.peg.1417 | -
rxn03164_c0: UDP-N-acetylmuramoyl-L-alanyl-D-glutamyl-meso-2,6- | ATP + Ala-Ala + UDP-N-acetylmuramoyl-L-alanyl-D-gamma-glutamyl-meso-2-6-diaminopimelate => ADP + Phosphate + H+ + UDP-N-acetylmuramoyl-L-alanyl-D-glutamyl-6-carboxy-L-lysyl-D-alanyl- D-alanine | cytosol_0 | 6.3.2.10, 6.3.2.15 | kb|g.2532.peg.1025 | -
rxn00313_c0: meso-2,6-Diaminoheptanedioate carboxy-lyase | H+ + meso-2,6-Diaminopimelate => CO2 + L-Lysine | cytosol_0 | 4.1.1.20 | kb|g.2532.peg.1879 | -

Genes: kb|g.2532.peg.1025, kb|g.2532.peg.1541, kb|g.2532.peg.1725, kb|g.2532.peg.1246, kb|g.2532.peg.1417, kb|g.2532.peg.1879, kb|g.2532.peg.1947, kb|g.2532.peg.1522